Pentose Phosphate Pathway in Escherichia coli str. K-12 substr. MG1655
Subsystem of 155 (SBRG/bigg_models), a genome-scale metabolic model of Escherichia coli str. K-12 substr. MG1655. It holds 12 reactions and 15 genes.

reaction | equation | compartment | EC | gene rule | PMID
G6PDH2r: Glucose 6-phosphate dehydrogenase | NADP+ + D-Glucose 6-phosphate ⇌ NADPH + 6-phospho-D-glucono-1,5-lactone + H+ | cytosol | 1.1.1.363, 1.1.1.49 | zwf [b1852] | -
PGL: 6-phosphogluconolactonase | H2O + 6-phospho-D-glucono-1,5-lactone → H+ + 6-Phospho-D-gluconate | cytosol | 3.1.1.31 | pgl [b0767] | -
EDD: 6-phosphogluconate dehydratase | 6-Phospho-D-gluconate → H2O + 2-Dehydro-3-deoxy-D-gluconate 6-phosphate | cytosol | 4.2.1.12 | edd [b1851] | -
EDA: 2-dehydro-3-deoxy-phosphogluconate aldolase | 2-Dehydro-3-deoxy-D-gluconate 6-phosphate → Pyruvate + Glyceraldehyde 3-phosphate | cytosol | 4.1.2.14, 4.1.2.55 | eda [b1850] | -
TALA: Transaldolase | Glyceraldehyde 3-phosphate + Sedoheptulose 7-phosphate ⇌ D-Fructose 6-phosphate + D-Erythrose 4-phosphate | cytosol | 2.2.1.2 | talA [b2464] or talB [b0008] | -
FBA3: Sedoheptulose 1,7-bisphosphate D-glyceraldehyde-3-phosphate-lyase | Sedoheptulose 1,7-bisphosphate ⇌ Dihydroxyacetone phosphate + D-Erythrose 4-phosphate | cytosol | 4.1.2, 4.1.2.13 | fbaA [b2925] | -
TKT2: Transketolase | D-Xylulose 5-phosphate + D-Erythrose 4-phosphate ⇌ Glyceraldehyde 3-phosphate + D-Fructose 6-phosphate | cytosol | 2.2.1.1 | tktA [b2935] or tktB [b2465] | -
TKT1: Transketolase | alpha-D-Ribose 5-phosphate + D-Xylulose 5-phosphate ⇌ Glyceraldehyde 3-phosphate + Sedoheptulose 7-phosphate | cytosol | 2.2.1.1 | tktA [b2935] or tktB [b2465] | -
PFK_3: Phosphofructokinase (s7p) | ATP + Sedoheptulose 7-phosphate → ADP + Sedoheptulose 1,7-bisphosphate + H+ | cytosol | 2.7.1, 2.7.1.11 | pfkA [b3916] | -
GND: Phosphogluconate dehydrogenase | NADP+ + 6-Phospho-D-gluconate → NADPH + D-Ribulose 5-phosphate + CO2 | cytosol | 1.1.1.351, 1.1.1.44 | gnd [b2029] | -
RPE: Ribulose 5-phosphate 3-epimerase | D-Ribulose 5-phosphate ⇌ D-Xylulose 5-phosphate | cytosol | 5.1.3.1 | sgcE [b4301] or rpe [b3386] | -
RPI: Ribose-5-phosphate isomerase | alpha-D-Ribose 5-phosphate ⇌ D-Ribulose 5-phosphate | cytosol | 5.3.1.6 | rpiA [b2914] or rpiB [b4090] | -

Genes: eda, edd, fbaA, zwf, gnd, pfkA, pgl, sgcE, rpe, rpiA, rpiB, talA, talB, tktA, tktB